One subsystem of Gut microbiome atlas model msp_0446c, a genome-scale metabolic model of Oribacterium sinus (metagenomic species pangenome msp_0446c): 7 reactions.
The model file names no subsystems; reactions are grouped by the subsystem or pathway that their identifiers have in BiGG, VMH, KEGG or MetaCyc, so a group may be only a fragment of its pathway.

1. Selenomethionine methanethiol-lyase (deaminating), EC 4.4.1.11
   H2O + Selenomethionine ⇌ NH3 + 2-Oxobutyrate + Methaneselenol  (cytosol)

2. O-Succinyl-L-homoserine succinate-lyase (adding cysteine), EC 2.5.1.48
   Selenocysteine + O-Succinylhomoserine ⇌ Succinate + H+ + Selenocystathionine  (cytosol)

3. Selenocystathionine L-homocysteine-lyase (deaminating), EC 4.4.1.8
   H2O + Selenocystathionine → NH3 + Pyruvate + Selenohomocysteine  (cytosol)

4. O-Phosphorylhomoserine succinate-lyase (adding cysteine), EC 2.5.1.48
   Selenocysteine + O-Phosphorylhomoserine ⇌ Phosphate + H+ + Selenocystathionine  (cytosol)

5. Hydrogen selenide:NADP+ oxidoreductase, EC 1.8.1.-
   3 NADPH + 3 H+ + Selenite → 3 H2O + 3 NADP + Selenide  (cytosol)

6. ATP:selenide, water phosphotransferase, EC 2.7.9.3
   H2O + ATP + Selenide ⇌ Phosphate + AMP + 2 H+ + Selenophosphate  (cytosol)

7. selenocysteine synthase, EC 2.9.1.1
   2 H+ + Selenophosphate + L-Seryl-tRNA(Sec) ⇌ Phosphate + L-Selenocysteinyl-tRNA(Sec)  (cytosol)

Subsystem: Selenocompound metabolism